output_orthofinder_from_IAI1 (PaulineGHG/aucomana): L-selenocysteine biosynthesis I (bacteria)
Organism: an organism or community that the file does not name
3 reactions and 3 genes.

1. selenophosphate synthase
   H2O + selenide + ATP -> selenophosphate + phosphate + AMP  (cytosol)
   Genes: LF82_2113

2. putative transferase
   selenophosphate + an L-seryl-[tRNAsec] -> phosphate + an L-selenocysteinyl-[tRNAsec]  (cytosol)
   Genes: LF82_2110

3. seryl-tRNA synthetase, also charges selenocysteinyl-tRNA with serine
   a tRNAsec + L-serine + ATP -> an L-seryl-[tRNAsec] + diphosphate + AMP  (cytosol)
   Genes: LF82_2118